SRR9220490.asm1 (Gibbons-Lab/2021_microbiome_course_data): Aromatic Compounds Degradation, Nicotinic acid pathway
Organism: an organism or community that the file does not name
6 reactions and 3 genes.
The model file names no subsystems; reactions are grouped by the subsystem or pathway that their identifiers have in BiGG, VMH, KEGG or MetaCyc, so a group may be only a fragment of its pathway.

- Nicotinate + 0.5 O2 -> 6-Hydroxynicotinate in the cytosol. Nicotinic acid 6 Hydroxylase, encoded by k141_83_87 and k141_83_89.
- 6-Hydroxynicotinate + 2 H+ + NADH + O2 -> CO2 + 2,5-Dihydroxypyridine + H2O + NAD+ in the cytosol. 6 hydroxynicotinic acid monooxygenase (EC 1.14.13.114), encoded by k141_126_87.
- 2,5-Dihydroxypyridine + O2 -> H+ + N-Formyl maleamic acid in the cytosol. 2 5 dihydroxypyridine dioxygenase (EC 1.13.11.9), no gene assigned.
- H2O + N-Formyl maleamic acid -> Formate + H+ + Maleamate in the cytosol. N Formyl maleate deformylase (EC 3.5.1.106), no gene assigned.
- H2O + Maleamate -> Maleate + Ammonium in the cytosol. Pyrazinamidase (EC 3.5.1.107), no gene assigned.
- Maleate <-> Fumarate in the cytosol. Maleate cis trans isomerase (EC 5.2.1.1), no gene assigned.

Genes: k141_126_87, k141_83_87, k141_83_89